Pyruvate metabolism in Homo sapiens
Subsystem of DrugDeletion (sysbiolux/ISB705MetabolicNetworkModeling), a genome-scale metabolic model of Homo sapiens. It holds 17 reactions and 32 genes.

reaction | equation | compartment | EC | gene rule | PMID
ACTNMO: Acetone Monooxygenase | Oxygen + H+ + NADPH + Acetone → H2O + NADP+ + Hydroxyacetone | cytosol | - | CYP2E1 | 1537826, 16037240, 8853285
ACTLMO: Acetol Monooxygenase | Oxygen + H+ + NADPH + Hydroxyacetone → 2 H2O + NADP+ + Methylglyoxal | cytosol | - | CYP2E1 | 1537826, 16037240, 8853285
r0055: 2-Oxopropanal:NADP+ Oxidoreductase | H2O + NADP+ + Methylglyoxal → 2 H+ + Pyruvate + NADPH | cytosol | 1.2.1.49 | - | 20958, 4383524, 4391087, 6014, 7107625, 7107626, 7144586, 7763257, 7993370
ALCD21_D: Alcohol Dehydrogenase (D-1, 2-Propanediol) | NAD+ + (R)-Propane-1,2-Diol → H+ + NADH + (R)-Lactaldehyde | cytosol | 1.1.1.1 | ADH4 or PTGR3 or ADH1B or ADH5 or ADH7 or (ADH1B and ADH1A) or ADH1A or ADH6 or ADHFE1 or (ADH1B and ADH1C) or (ADH1C and ADH1A) or PTGR3 or ADH1C | 15987839, 2296157
ALCD22_D: Alcohol Dehydrogenase (D-Lactaldehyde) | NAD+ + (R)-Lactaldehyde → H+ + NADH + Methylglyoxal | cytosol | 1.1.1.78 | ADH1C or ADHFE1 or (ADH1C and ADH1A) or ADH4 or ADH6 or PTGR3 or (ADH1B and ADH1A) or ADH5 or ADH1A or ADH1B or PTGR3 or ADH7 or (ADH1B and ADH1C) | 15987839, 2296157
LALDO: D-Lactaldehyde:NAD+ Oxidoreductase (Glutathione-Formylating) | NAD+ + (R)-Lactaldehyde + Reduced Glutathione ⇌ H+ + NADH + (R)-S-Lactoylglutathionate | cytosol | 1.1.1.1 | ADH5 | -
LCADi_D: Lactaldehyde Dehydrogenase | H2O + NAD+ + (R)-Lactaldehyde → 2 H+ + NADH + (R)-Lactate | cytosol | 1.2.1.21 | ALDH3A1 or ALDH9A1 or ALDH1A2 or ALDH3A2 or ALDH3B2 or ALDH1A2 or ALDH3B1 or ALDH1A1 or ALDH1A2 or ALDH7A1 or ALDH1A3 | 15987839, 2296157, 6487654
ALCD22_L: Alcohol Dehydrogenase (L-Lactaldehyde) | NAD+ + (S)-Lactaldehyde → H+ + NADH + Methylglyoxal | cytosol | 1.1.1.21, 1.1.1.6, 1.1.1.78 | ADH1C or ADHFE1 or (ADH1C and ADH1A) or ADH4 or ADH6 or PTGR3 or (ADH1B and ADH1A) or ADH5 or ADH1A or ADH1B or PTGR3 or ADH7 or (ADH1B and ADH1C) | 15987839, 2296157
GLYOXm: Hydroxyacylglutathione Hydrolase, Mitochondrial | H2O + (R)-S-Lactoylglutathionate → H+ + (R)-Lactate + Reduced Glutathione | mitochondrion | 3.1.2.6 | HAGH | 15117945, 8550579
LCADim: Lactaldehyde Dehydrogenase, Mitochondrial | H2O + NAD+ + (S)-Lactaldehyde → 2 H+ + NADH + (S)-Lactate | mitochondrion | 1.2.1.3 | ALDH6A1 or ALDH5A1 or ALDH4A1 or ALDH18A1 or ALDH2 or ALDH5A1 or ALDH1B1 or ALDH4A1 | 15987839, 2296157, 6487654
LDH_Lm: L-Lactate Dehydrogenase | NAD+ + (S)-Lactate ⇌ H+ + NADH + Pyruvate | mitochondrion | 1.1.1.27 | LDHA or LDHB or LDHD | 15987839, 9927705
ME1m: Malic Enzyme (NAD), Mitochondrial | NAD+ + (S)-Malate → NADH + CO2 + Pyruvate | mitochondrion | 1.1.1.40 | ME2 | -
ME2: Malic Enzyme (NADP) | NADP+ + (S)-Malate → Pyruvate + NADPH + CO2 | cytosol | 1.1.1.40 | ME1 | 1993674
ME2m: Malic Enzyme (NADP), Mitochondrial | NADP+ + (S)-Malate → NADPH + CO2 + Pyruvate | mitochondrion | 1.1.1.40 | ME2 or ME3 | 1993674
MGSA: Methylglyoxal Synthase | Dihydroxyacetone Phosphate → Orthophosphate + Methylglyoxal | cytosol | 4.2.3.3 | - | 1537826, 16037240, 8853285
MGSA2: Methyglyoxylate Synthase 2 (from G3P) | Glyceraldehyde 3-Phosphate → Orthophosphate + Methylglyoxal | cytosol | 4.2.3.3 | - | 1537826, 16037240, 8853285
LCADi: Lactaldehyde Dehydrogenase | H2O + NAD+ + (S)-Lactaldehyde → 2 H+ + NADH + (S)-Lactate | cytosol | 1.2.1.21 | ALDH3A1 or ALDH9A1 or ALDH1A2 or ALDH3A2 or ALDH3B2 or ALDH1A2 or ALDH3B1 or ALDH1A1 or ALDH1A2 or ALDH7A1 or ALDH1A3 | 15987839, 2296157, 6487654